Pyrimidine catabolism in Carnobacterium maltaricum DSM 20342
Subsystem of AGORA2 Carnobacterium maltaricum DSM 20342, a genome-scale metabolic model of Carnobacterium maltaricum DSM 20342, version 2.01. It holds 13 reactions and 10 genes.
Reactions are grouped by the subsystem they have in other AGORA2 strains.

1. Cytosine Deaminase, EC 3.5.4.1
   cytosine + H2O + H+ -> Ammonium + uracil  (cytoplasm)
   Genes: BR77_RS04025 or BR77_RS08885 or BR77_RS02095
   Rhea 20608; KEGG R00974; MetaNetX MNXR96927

2. Pyrimidine-Nucleoside Phosphorylase (Uracil), EC 2.4.2.2, 2.4.2.3
   phosphate + Uridine <-> alpha-D-Ribose 1-phosphate + uracil  (cytoplasm)
   Genes: BR77_RS14615
   Rhea 24391; KEGG R01876; MetaNetX MNXR103377

3. pyrimidine nucleoside phosphorylase cytosine, EC 2.4.2.2
   cytosine + alpha-D-Ribose 1-phosphate <-> Cytidine + phosphate  (cytoplasm)
   Genes: BR77_RS14615
   MetaNetX MNXR4547

4. Cytidine Deaminase, EC 3.5.4.5
   Cytidine + H2O + H+ -> Ammonium + Uridine  (cytoplasm)
   Genes: BR77_RS14630 or BR77_RS02460
   Rhea 16072; KEGG R01878; MetaNetX MNXR97039

5. DCMP Deaminase, EC 3.5.4.12
   dCMP + H2O + H+ <-> dUMP + Ammonium  (cytoplasm)
   Genes: BR77_RS04215
   Rhea 22927; KEGG R01663; MetaNetX MNXR97185

6. 5-Nucleotidase (dUMP), EC 3.1.3.5, 3.1.3.89
   dUMP + H2O -> Deoxyuridine + phosphate  (cytoplasm)
   Genes: BR77_RS18330 or BR77_RS10090
   Rhea 29358; KEGG R02102; MetaNetX MNXR102028

7. DUTP Diphosphatase, EC 3.6.1.-, 3.6.1.23, 3.6.1.9
   dUTP + H2O -> dUMP + H+ + Diphosphate  (cytoplasm)
   Genes: BR77_RS09515
   Rhea 10251; KEGG R02100; MetaNetX MNXR97822

8. 5-Methylcytosine aminohydrolase, EC 3.5.4.1
   5-Methylcytosine + H2O + H+ -> Ammonium + Thymine  (cytoplasm)
   Genes: BR77_RS08885 or BR77_RS04025 or BR77_RS02095
   MetaNetX MNXR83288

9. 5-Nucleotidase (UMP), EC 3.1.3.5
   H2O + UMP -> phosphate + Uridine  (cytoplasm)
   Genes: BR77_RS18330 or BR77_RS10090
   Rhea 29362; KEGG R00963; MetaNetX MNXR102032

10. 5-Nucleotidase (dCMP), EC 3.1.3.5, 3.1.3.89
   dCMP + H2O -> Deoxycytidine + phosphate  (cytoplasm)
   Genes: BR77_RS18330 or BR77_RS10090
   Rhea 29366; KEGG R01664; MetaNetX MNXR102033

11. Deoxycytidine Deaminase, EC 3.5.4.5
   Deoxycytidine + H2O + H+ -> Deoxyuridine + Ammonium  (cytoplasm)
   Genes: BR77_RS14630 or BR77_RS02460
   Rhea 13436; KEGG R02485; MetaNetX MNXR97207

12. 5-Nucleotidase (CMP), EC 3.1.3.5, 3.1.3.91
   CMP + H2O -> Cytidine + phosphate  (cytoplasm)
   Genes: BR77_RS18330 or BR77_RS10090
   Rhea 29370; KEGG R00511; MetaNetX MNXR102034

13. 5-Nucleotidase (dTMP), EC 3.1.3.35, 3.1.3.5, 3.1.3.89
   dTMP + H2O -> phosphate + Thymidine  (cytoplasm)
   Genes: BR77_RS10090 or BR77_RS18330
   Rhea 11083; KEGG R01569; MetaNetX MNXR102035

Genes: BR77_RS04025, BR77_RS08885, BR77_RS02095, BR77_RS14630, BR77_RS02460, BR77_RS04215, BR77_RS09515, BR77_RS18330, BR77_RS10090, BR77_RS14615